Novobiocin biosynthesis - Limnohabitans sp. TEGF004
KEGG pathway limt00401
Organism: Limnohabitans sp. TEGF004 (Prokaryotes > Bacteria > Betaproteobacteria > Limnohabitans)
Derived from the reference map by orthology, which does not show that the pathway is active here.
Only part of this genome's gene assignments is listed here.
Class: Metabolism > Biosynthesis of other secondary metabolites

[Reactions]
  L-Tyrosine <=> 3-(4-Hydroxyphenyl)pyruvate. L-Tyrosine + 2-Oxoglutarate <=> 3-(4-Hydroxyphenyl)pyruvate + L-Glutamate (R00734, EC 2.6.1.57, 2.6.1.9). Catalysed by histidinol-phosphate aminotransferase: hisC2 (LTEGF4_22340); aromatic-amino-acid transaminase: tyrB-2 (LTEGF4_09300).
  Prephenate => 3-(4-Hydroxyphenyl)pyruvate. Prephenate + NAD+ <=> 3-(4-Hydroxyphenyl)pyruvate + CO2 + NADH + H+ (R01728, EC 1.3.1.12). Catalysed by prephenate dehydrogenase: tyrA (LTEGF4_17500).
